One subsystem of filtered-Reactions.tbl (DriesClose/Validation-PaRMMoSaHN), a genome-scale metabolic model of an organism or community that the file does not name: 3 reactions and 3 genes.

- H+ + (R)-4'-Phosphopantothenoyl-L-cysteine -> CO2 + Phosphopantetheine in the cytosol. N-[(R)-4'-Phosphopantothenoyl]-L-cysteine carboxy-lyase (EC 4.1.1.36), encoded by EABAIN_02790.
- ATP + Phosphopantetheine <-> PPi + Dephospho-CoA in the cytosol. ATP:pantetheine-4'-phosphate adenylyltransferase (EC 2.7.7.3), encoded by EABAIN_11880.
- ATP + Dephospho-CoA -> H+ + ADP + CoA in the cytosol. ATP:dephospho-CoA 3'-phosphotransferase (EC 2.7.1.24), encoded by EABAIN_03320.

Genes: EABAIN_03320, EABAIN_11880, EABAIN_02790

Subsystem: coenzyme A biosynthesis II (eukaryotic)